One subsystem of Path2Models BMID000000142816, a genome-scale metabolic model of Staphylococcus aureus (strain TCH60): 2 reactions and 1 gene.
The model assigns no subsystems; reactions are grouped by the KEGG pathway of their KEGG reaction, so a group may be only a fragment of its pathway. Arrows are two-way because the pipeline did not curate directions.

- H(+) + NADH(2-) + retinal <-> all-trans-retinol + NAD(+) in the intracellular. retinol:NAD+ oxidoreductase (EC 1.1.1.1, 1.1.1.105), encoded by HMPREF0772_12581.
- H(+) + retinal + NADPH <-> all-trans-retinol + NADP(+) in the intracellular. retinol: NADP+ oxidoreductase (EC 1.1.1.-, 1.1.1.105, 1.1.1.300), encoded by HMPREF0772_12581.

Subsystem: Retinol metabolism